CC4414_CarveMe_Model (pramotec/GSMN_chlamy): Alternate Carbon and Nitrogen source, Amines and Polyamines Metabolism
Organism: an organism or community that the file does not name
5 reactions and 3 genes.
The model file names no subsystems; reactions are grouped by the subsystem or pathway that their identifiers have in BiGG, VMH, KEGG or MetaCyc, so a group may be only a fragment of its pathway.

1. Creatinase
   Creatine cytosol + H2O => Sarcosine + Urea  (cytosol)

2. Gamma glutamyl delta amino valeric acid hydrolase
   Gamma glutamyl gamma delta Aminovalerate acid + H2O => 5-Aminopentanoate + L-Glutamate  (cytosol)
   Genes: g5145_t1

3. Gamma glutamyl cadaverine synthase
   1,5-Diaminopentane + ATP + L-Glutamate => ADP + Gamma glutamyl cadaverine synthase + H+ + Phosphate  (cytosol)

4. Gamma glutamyl cadaverine oxidase
   Gamma glutamyl cadaverine synthase + H2O + O2 => Gamma glutamyl delta Aminopentanal + Hydrogen peroxide + Ammonium  (cytosol)
   Genes: g2009_t1 or g2304_t1

5. Gamma glutamyl delta aminovalerate dehydrogenase
   Gamma glutamyl delta Aminopentanal + H2O + NAD+ <=> Gamma glutamyl gamma delta Aminovalerate acid + 2 H+ + NADH  (cytosol)

Genes: g5145_t1, g2009_t1, g2304_t1